# Histidine metabolism - Bacillus velezensis UCMB5033
KEGG pathway bama00340
Organism: Bacillus velezensis UCMB5033 (Prokaryotes > Bacteria > Bacilli > Bacillus)
Derived from the reference map by orthology, which does not show that the pathway is active here.
Class: Metabolism > Amino acid metabolism

## Histidine biosynthesis, PRPP => histidine (module M00026, complete in this genome)
Step 1: 5-Phospho-alpha-D-ribose 1-diphosphate <=> 1-(5-Phospho-D-ribosyl)-ATP. 1-(5-Phospho-D-ribosyl)-ATP + Diphosphate <=> ATP + 5-Phospho-alpha-D-ribose 1-diphosphate (R01071, EC 2.4.2.17). Catalysed by ATP phosphoribosyltransferase: hisG (RBAU_3350); ATP phosphoribosyltransferase regulatory subunit: hisZ (RBAU_3351).
Step 2: 1-(5-Phospho-D-ribosyl)-ATP => Phosphoribosyl-AMP. 1-(5-Phospho-D-ribosyl)-ATP + H2O <=> Phosphoribosyl-AMP + Diphosphate (R04035, EC 3.6.1.31). Catalysed by phosphoribosyl-AMP cyclohydrolase / phosphoribosyl-ATP pyrophosphohydrolase: hisI (RBAU_3344).
Step 3: Phosphoribosyl-AMP => 5-(5-Phospho-D-ribosylaminoformimino)-1-(5-phosphoribosyl)-imidazole-4-carboxamide. Phosphoribosyl-AMP + H2O <=> 5-(5-Phospho-D-ribosylaminoformimino)-1-(5-phosphoribosyl)-imidazole-4-carboxamide (R04037, EC 3.5.4.19). Catalysed by phosphoribosyl-AMP cyclohydrolase / phosphoribosyl-ATP pyrophosphohydrolase: hisI.
Step 4: 5-(5-Phospho-D-ribosylaminoformimino)-1-(5-phosphoribosyl)-imidazole-4-carboxamide <=> N-(5'-Phospho-D-1'-ribulosylformimino)-5-amino-1-(5''-phospho-D-ribosyl)-4-imidazolecarboxamide (R04640, EC 5.3.1.16). Catalysed by phosphoribosylformimino-5-aminoimidazole carboxamide ribotide isomerase: hisA (RBAU_3346).
Step 5: N-(5'-Phospho-D-1'-ribulosylformimino)-5-amino-1-(5''-phospho-D-ribosyl)-4-imidazolecarboxamide => D-erythro-1-(Imidazol-4-yl)glycerol 3-phosphate. N-(5'-Phospho-D-1'-ribulosylformimino)-5-amino-1-(5''-phospho-D-ribosyl)-4-imidazolecarboxamide + L-Glutamine <=> D-erythro-1-(Imidazol-4-yl)glycerol 3-phosphate + 1-(5'-Phosphoribosyl)-5-amino-4-imidazolecarboxamide + L-Glutamate (R04558, EC 4.3.2.10). Catalysed by imidazole glycerol-phosphate synthase subunit HisF: hisF (RBAU_3345); imidazole glycerol-phosphate synthase subunit HisH: hisH (RBAU_3347).
Step 6: D-erythro-1-(Imidazol-4-yl)glycerol 3-phosphate => 3-(Imidazol-4-yl)-2-oxopropyl phosphate. D-erythro-1-(Imidazol-4-yl)glycerol 3-phosphate <=> 3-(Imidazol-4-yl)-2-oxopropyl phosphate + H2O (R03457, EC 4.2.1.19). Catalysed by imidazoleglycerol-phosphate dehydratase: hisB (RBAU_3348).
Step 7: 3-(Imidazol-4-yl)-2-oxopropyl phosphate <=> L-Histidinol phosphate. L-Histidinol phosphate + 2-Oxoglutarate <=> 3-(Imidazol-4-yl)-2-oxopropyl phosphate + L-Glutamate (R03243, EC 2.6.1.9). Catalysed by histidinol-phosphate aminotransferase: hisC (RBAU_2217).
Step 8: L-Histidinol phosphate => L-Histidinol. L-Histidinol phosphate + H2O <=> L-Histidinol + Orthophosphate (R03013, EC 3.1.3.15). Catalysed by histidinol-phosphatase (PHP family): hisJ (RBAU_2794).
Step 9: L-Histidinol => L-Histidinal. L-Histidinol + NAD+ <=> L-Histidinal + NADH + H+ (R03012, EC 1.1.1.23). Catalysed by histidinol dehydrogenase: hisD (RBAU_3349).
Step 10: L-Histidinal => L-Histidine. L-Histidinal + H2O + NAD+ <=> L-Histidine + NADH + H+ (R01163, EC 1.1.1.23). Catalysed by histidinol dehydrogenase: hisD.

## Histidine degradation, histidine => N-formiminoglutamate => glutamate (module M00045, complete in this genome)
Step 1: L-Histidine => Urocanate. L-Histidine <=> Urocanate + Ammonia (R01168, EC 4.3.1.3). Catalysed by histidine ammonia-lyase: hutH (RBAU_3775).
Step 2: Urocanate => 4-Imidazolone-5-propanoate. 4-Imidazolone-5-propanoate <=> Urocanate + H2O (R02914, EC 4.2.1.49). Catalysed by urocanate hydratase: hutU (RBAU_3776).
Step 3: 4-Imidazolone-5-propanoate => N-Formimino-L-glutamate. 4-Imidazolone-5-propanoate + H2O <=> N-Formimino-L-glutamate (R02288, EC 3.5.2.7). Catalysed by imidazolonepropionase: hutI (RBAU_3777).
Step 4: N-Formimino-L-glutamate => N-Formyl-L-glutamate. Reaction R02286. No gene is listed for this step.
Step 5: N-Formyl-L-glutamate => L-Glutamate. Reaction R00525. No gene is listed for this step.
- Alternative to steps 4-5: N-Formimino-L-glutamate => L-Glutamate. N-Formimino-L-glutamate + H2O <=> L-Glutamate + Formamide (R02285, EC 3.5.3.8). Catalysed by formiminoglutamase: hutG (RBAU_3778).

## Further reactions
- Imidazole-4-acetaldehyde => Imidazole-4-acetate. Imidazole-4-acetaldehyde + NAD+ + H2O <=> Imidazole-4-acetate + NADH + H+ (R04065, EC 1.2.1.3). Catalysed by aldehyde dehydrogenase (NAD+): dhaS (RBAU_1875), ywdH (RBAU_2800), aldX (RBAU_3817).

## Modules complete in this genome
- Histidine biosynthesis, PRPP => histidine (M00026)
- Histidine degradation, histidine => N-formiminoglutamate => glutamate (M00045)
